BA (cumbof/muODE): thioredoxin pathway
Organism: an organism or community that the file does not name
3 reactions and 1 gene.

1. NADPH:oxidized-thioredoxin oxidoreductase (rxn05289_c0), EC 1.8.1.9
   H+ + NADPH + trdox → NADP + trdrd  (cytosol)
   Genes: AP009256_1_1677

2. L-cysteine,glutathione:NADP+ oxidoreductase (disulfide-forming) (rxn05910_c0), EC 1.8.1.9
   NADPH + S-Glutathionyl-L-cysteine → NADP + L-Cysteine + GSH  (cytosol)
   Genes: AP009256_1_1677

3. methaneselenol:NADP+ oxidoreductase (rxn16213_c0), EC 1.8.1.9
   2 H+ + 2 NADPH + Methylselenic acid → 2 H2O + 2 NADP + Methaneselenol  (cytosol)
   Genes: AP009256_1_1677